# alpha-Linolenic acid metabolism - Escherichia coli O7:K1 IAI39 (ExPEC)
KEGG pathway ect00592
Organism: Escherichia coli O7:K1 IAI39 (ExPEC) (Prokaryotes > Bacteria > Enterobacteria > Escherichia)
Projected from a reference pathway through KEGG orthologs, so not all of it need apply to this organism.
Class: Metabolism > Lipid metabolism

Reactions:
3-Oxo-OPC8-CoA => OPC6-CoA. OPC6-CoA + Acetyl-CoA <=> CoA + 3-Oxo-OPC8-CoA (R07891, EC 2.3.1.16). Catalysed by acetyl-CoA acyltransferase: yfcY (ECIAI39_2494), fadA (ECIAI39_3150).
3-Oxo-OPC6-CoA => OPC4-CoA. OPC4-CoA + Acetyl-CoA <=> CoA + 3-Oxo-OPC6-CoA (R07895, EC 2.3.1.16). Catalysed by acetyl-CoA acyltransferase: yfcY, fadA.
3-Oxo-OPC4-CoA => (+)-7-Isojasmonic acid CoA. (+)-7-Isojasmonic acid CoA + Acetyl-CoA <=> CoA + 3-Oxo-OPC4-CoA (R07899, EC 2.3.1.16). Catalysed by acetyl-CoA acyltransferase: yfcY, fadA.
Phosphatidylcholine => (9Z,12Z,15Z)-Octadecatrienoic acid. Phosphatidylcholine + H2O <=> 1-Acyl-sn-glycero-3-phosphocholine + (9Z,12Z,15Z)-Octadecatrienoic acid (R07859, EC 3.1.1.4). Catalysed by phospholipase A1/A2: pldA (ECIAI39_3188).
Phosphatidylcholine => (9Z,12Z,15Z)-Octadecatrienoic acid. Phosphatidylcholine + H2O <=> 2-Acyl-sn-glycero-3-phosphocholine + (9Z,12Z,15Z)-Octadecatrienoic acid (R07860, EC 3.1.1.32). Catalysed by phospholipase A1/A2: pldA.
